# Histidine metabolism - Paraburkholderia sp. PGU19
KEGG pathway papg00340
Organism: Paraburkholderia sp. PGU19 (Prokaryotes > Bacteria > Betaproteobacteria > Burkholderiales)
Derived from the reference map by orthology, which does not show that the pathway is active here.
Only part of this genome's gene assignments is listed here.
Class: Metabolism > Amino acid metabolism

Reactions
  1-(5-Phospho-D-ribosyl)-ATP => Phosphoribosyl-AMP. 1-(5-Phospho-D-ribosyl)-ATP + H2O <=> Phosphoribosyl-AMP + Diphosphate (R04035, EC 3.6.1.31). Catalysed by phosphoribosyl-ATP pyrophosphohydrolase: hisE (PPGU19_031280).
  3-(Imidazol-4-yl)-2-oxopropyl phosphate <=> L-Histidinol phosphate. L-Histidinol phosphate + 2-Oxoglutarate <=> 3-(Imidazol-4-yl)-2-oxopropyl phosphate + L-Glutamate (R03243, EC 2.6.1.9). Catalysed by histidinol-phosphate aminotransferase: hisC1 (PPGU19_003260), hisC2_1 (PPGU19_008950), hisC2_2 (PPGU19_031350).
  L-Histidinol => L-Histidinal. L-Histidinol + NAD+ <=> L-Histidinal + NADH + H+ (R03012, EC 1.1.1.23). Catalysed by histidinol dehydrogenase: hisD (PPGU19_031360).
  L-Histidinal => L-Histidine. L-Histidinal + H2O + NAD+ <=> L-Histidine + NADH + H+ (R01163, EC 1.1.1.23). Catalysed by histidinol dehydrogenase: hisD.
  Urocanate => 4-Imidazolone-5-propanoate. 4-Imidazolone-5-propanoate <=> Urocanate + H2O (R02914, EC 4.2.1.49). Catalysed by urocanate hydratase: hutU_1 (PPGU19_021470), hutU_2 (PPGU19_070660).
  4-Imidazolone-5-propanoate => N-Formimino-L-glutamate. 4-Imidazolone-5-propanoate + H2O <=> N-Formimino-L-glutamate (R02288, EC 3.5.2.7). Catalysed by imidazolonepropionase: hutI (PPGU19_021450).
  L-Glutamate + L-Cysteine => gamma-L-Glutamyl-L-cysteine. ATP + L-Glutamate + L-Cysteine <=> ADP + Orthophosphate + gamma-L-Glutamyl-L-cysteine (R00894, EC 6.3.2.2). Catalysed by glutamate---cysteine ligase: gshA_1 (PPGU19_002720), gshA_2 (PPGU19_034850).

Modules complete in this genome
  Histidine biosynthesis, PRPP => histidine (M00026)
